Threonine and Lysine Metabolism in Achromobacter xylosoxidans
Subsystem of Achromobacter xylosoxidans GCA_032703345.1 (cristalzucsd/Achromobacter_xylosoxidans), a genome-scale metabolic model of Achromobacter xylosoxidans. It holds 18 reactions and 22 genes.
The model file names no subsystems; reactions are grouped by the subsystem or pathway that their identifiers have in BiGG, VMH, KEGG or MetaCyc, so a group may be only a fragment of its pathway.

- N-Succinyl-LL-2,6-diaminoheptanedioate + H2O → LL-2,6-Diaminoheptanedioate + Succinate in the cytoplasm. Succinyl-diaminopimelate desuccinylase (EC 3.5.1.18), encoded by G_WOB71492__46__1. Rhea 22611, 22608; KEGG R02734; MetaNetX MNXR104300.
- LL-2,6-Diaminoheptanedioate ⇌ Meso-2,6-Diaminoheptanedioate in the cytoplasm. Diaminopimelate epimerase (EC 5.1.1.7), encoded by G_WOB73685__46__1. Rhea 15396, 15395; KEGG R02735; MetaNetX MNXR97143.
- H+ + Meso-2,6-Diaminoheptanedioate → L-Lysine + CO2 in the cytoplasm. Diaminopimelate decarboxylase (EC 4.1.1.20), encoded by G_WOB71642__46__1 or G_WOB73786__46__1. Rhea 15101, 15104; KEGG R00451; MetaNetX MNXR97141.
- H+ + L-Lysine → 1,5-Diaminopentane + CO2 in the cytoplasm. Lysine decarboxylase (EC 4.1.1.18), encoded by G_WOB73063__46__1. Rhea 22353, 22354; KEGG R00462; MetaNetX MNXR101256.
- L-Lysine ⇌ (3S)-3,6-Diaminohexanoate in the cytoplasm. Lysine 2,3-aminomutase (EC 5.4.3.2), encoded by G_WOB70937__46__1. Rhea 19177, 19180; KEGG R00461; MetaNetX MNXR101254.
- H+ + L-2-Amino-3-oxobutanoate → Aminoacetone + CO2 in the cytoplasm. L-2-amino-3-oxobutanoate decarboxylation (spontaneous) (EC 1.1.1.381), spontaneous (no gene). Rhea 25654, 25655; KEGG R03758; MetaNetX MNXR95851.
- H+ + Aminoacetone + NADH ⇌ NAD+ + 1-Aminopropan-2-ol in the cytoplasm. Aminopropanol dehydrogenase reversible (EC 2.3.1.37, 1.1.1.75), encoded by G_WOB71988__46__1. Rhea 16520, 16519; KEGG R03759; MetaNetX MNXR95894.
- L-Homoserine + NADP+ ⇌ H+ + L-Aspartate 4-semialdehyde + NADPH in the cytoplasm. Homoserine dehydrogenase (NADPH) (EC 1.1.1.3), encoded by G_WOB77004__46__1 or G_WOB73415__46__1. Rhea 15761, 15764; KEGG R01775; MetaNetX MNXR100734.
- L-Aspartate 4-semialdehyde + Pyruvate → H+ + 2 H2O + 2,3-Dihydrodipicolinate in the cytoplasm. Dihydrodipicolinate synthase, encoded by G_WOB72169__46__1. Rhea 14846, 14848; MetaNetX MNXR125801.
- H+ + NADPH + 2,3-Dihydrodipicolinate → NADP+ + 2,3,4,5-Tetrahydrodipicolinate in the cytoplasm. Dihydrodipicolinate reductase (NADPH) (EC 1.3.1.26), encoded by G_WOB75126__46__1. MetaNetX MNXR134418.
- H2O + 2,3,4,5-Tetrahydrodipicolinate + Succinyl-CoA → N-Succinyl-2-L-amino-6-oxoheptanedioate + CoA in the cytoplasm. Tetrahydrodipicolinate succinylase (EC 2.3.1.117), encoded by G_WOB74302__46__1 or G_WOB71491__46__1. Rhea 17325, 17327; KEGG R04365; MetaNetX MNXR104806.
- 2-Oxoglutarate + N-Succinyl-LL-2,6-diaminoheptanedioate ⇌ L-Glutamate + N-Succinyl-2-L-amino-6-oxoheptanedioate in the cytoplasm. Succinyldiaminopimelate transaminase (EC 2.6.1.17), encoded by G_WOB71490__46__1. Rhea 11960, 11961; KEGG R04475; MetaNetX MNXR104301.
- L-Aspartate 4-semialdehyde + Phosphate + NADP+ ⇌ H+ + NADPH + 4-Phospho-L-aspartate in the cytoplasm. Aspartate-semialdehyde dehydrogenase (EC 1.2.1.11), encoded by G_WOB75988__46__1. Rhea 24285, 24284; KEGG R02291; MetaNetX MNXR96039.
- L-Aspartate + ATP ⇌ ADP + 4-Phospho-L-aspartate in the cytoplasm. Aspartate kinase (EC 2.7.2.4), encoded by G_WOB72113__46__1. Rhea 23779, 23777; KEGG R00480; MetaNetX MNXR96085.
- L-Allo-threonine → Glycine + Acetaldehyde in the cytoplasm. L-allo-Threonine Aldolase, encoded by G_WOB74623__46__1 or G_WOB75398__46__1.
- L-Homoserine + ATP → H+ + ADP + O-Phospho-L-homoserine in the cytoplasm. Homoserine kinase (EC 2.7.1.39), encoded by G_WOB75966__46__1. Rhea 13985, 13987; KEGG R01771; MetaNetX MNXR100737.
- H2O + O-Phospho-L-homoserine → L-Threonine + Phosphate in the cytoplasm. Threonine synthase (EC 4.2.3.1), encoded by G_WOB75676__46__1. Rhea 10842, 10841; KEGG R01466; MetaNetX MNXR104846.
- L-Threonine → Glycine + Acetaldehyde in the cytoplasm. Threonine aldolase (EC 4.1.2.5, 4.1.2.48), encoded by G_WOB73911__46__1 or G_WOB74300__46__1 or G_WOB75398__46__1. Rhea 19625, 19626; KEGG R00751; MetaNetX MNXR104833.